Clostridium_sp__ASF356_SEED_model (gregmedlock/bagm): Transport
Organism: Clostridium sp. MD294
74 reactions and 37 genes.
The model file names no subsystems; reactions are grouped by the subsystem or pathway that their identifiers have in BiGG, VMH, KEGG or MetaCyc, so a group may be only a fragment of its pathway.

- H+ [extracellular_0] + Fumarate [extracellular_0] <-> H+ [cytosol_0] + Fumarate [cytosol_0]. Transport of dicarboxylates extracellular (EC 2.A.56.-.-), encoded by fig|97138.36.peg.910.
- Succinate [extracellular_0] + H+ [extracellular_0] <-> Succinate [cytosol_0] + H+ [cytosol_0]. Transport of succinate extracellular (EC 2.A.56.-.-), encoded by fig|97138.36.peg.910.
- H2O [cytosol_0] + ATP [cytosol_0] + L-methionine R-oxide [extracellular_0] -> ADP [cytosol_0] + Phosphate [cytosol_0] + H+ [cytosol_0] + L-methionine R-oxide [cytosol_0]. L-methionine R-oxide transport via ABC system, encoded by unknown gene and fig|97138.36.peg.495 and fig|97138.36.peg.496.
- H2O [cytosol_0] + ATP [cytosol_0] + Pb [cytosol_0] -> ADP [cytosol_0] + Phosphate [cytosol_0] + H+ [cytosol_0] + Pb [extracellular_0]. Lead (Pb+2) ABC transporter, encoded by fig|97138.36.peg.1456 or fig|97138.36.peg.1386 or fig|97138.36.peg.1432.
- Phosphoenolpyruvate [cytosol_0] + Salicin [extracellular_0] <-> Pyruvate [cytosol_0] + Salicin-6P [cytosol_0]. salicin transport via PEP:Pyr PTS, encoded by (fig|97138.36.peg.800 or fig|97138.36.peg.932) and (fig|97138.36.peg.932 or fig|97138.36.peg.800) and unknown gene and (fig|97138.36.peg.932 or fig|97138.36.peg.800) and fig|97138.36.peg.49.
- Phosphoenolpyruvate [cytosol_0] + GLUM [extracellular_0] <-> Pyruvate [cytosol_0] + D-Glucosamine phosphate [cytosol_0]. D-glucosamine transport via PEP:Pyr PTS, encoded by unknown gene and fig|97138.36.peg.49.
- Phosphoenolpyruvate [cytosol_0] + D-Fructose [extracellular_0] <-> Pyruvate [cytosol_0] + D-fructose-1-phosphate [cytosol_0]. D-fructose transport via PEP:Pyr PTS, encoded by fig|97138.36.peg.2143 and fig|97138.36.peg.2143 and unknown gene and fig|97138.36.peg.2143 and fig|97138.36.peg.49.
- Phosphoenolpyruvate [cytosol_0] + D-Mannitol [extracellular_0] <-> Pyruvate [cytosol_0] + D-mannitol-1-phosphate [cytosol_0]. mannitol transport via PEP:Pyr PTS, encoded by fig|97138.36.peg.46 and unknown gene and fig|97138.36.peg.46 and fig|97138.36.peg.49 and fig|97138.36.peg.46.
- Phosphoenolpyruvate [cytosol_0] + Maltose [extracellular_0] <-> Pyruvate [cytosol_0] + maltose-6-phosphate [cytosol_0]. maltose transport via PEP:Pyr PTS, encoded by unknown gene and fig|97138.36.peg.49 and fig|97138.36.peg.1992 and fig|97138.36.peg.1992.
- Phosphoenolpyruvate [cytosol_0] + Sucrose [extracellular_0] <-> Pyruvate [cytosol_0] + 6-Phosphosucrose [cytosol_0]. sucrose transport via PEP:Pyr PTS, encoded by (fig|97138.36.peg.2607 or fig|97138.36.peg.2828) and (fig|97138.36.peg.2828 or fig|97138.36.peg.2607) and unknown gene and fig|97138.36.peg.49.
- Phosphoenolpyruvate [cytosol_0] + Dulcose [extracellular_0] <-> Pyruvate [cytosol_0] + Galactitol 1-phosphate [cytosol_0]. Galactitol transport via PEP:Pyr PTS, encoded by unknown gene and fig|97138.36.peg.49 and unknown genes.
- Phosphoenolpyruvate [cytosol_0] + N-Acetyl-D-glucosamine [extracellular_0] <-> Pyruvate [cytosol_0] + N-Acetyl-D-glucosamine 6-phosphate [cytosol_0]. N-Acetyl-D-glucosamine transport via PEP:Pyr PTS, encoded by fig|97138.36.peg.49 and unknown genes.
- Phosphoenolpyruvate [cytosol_0] + Ursin [extracellular_0] <-> Pyruvate [cytosol_0] + Arbutin-6P [cytosol_0]. arbutin transport via PEP:Pyr PTS, encoded by fig|97138.36.peg.49 and unknown gene and (fig|97138.36.peg.800 or fig|97138.36.peg.932) and (fig|97138.36.peg.932 or fig|97138.36.peg.800) and (fig|97138.36.peg.932 or fig|97138.36.peg.800).
- Phosphoenolpyruvate [cytosol_0] + Sorbitol [extracellular_0] <-> Pyruvate [cytosol_0] + Sorbitol 6-phosphate [cytosol_0]. D-sorbitol transport via PEP:Pyr PTS, encoded by fig|97138.36.peg.1444 and (fig|97138.36.peg.1446 or fig|97138.36.peg.1447) and fig|97138.36.peg.49 and unknown genes.
- Phosphoenolpyruvate [cytosol_0] + D-Mannose [extracellular_0] <-> Pyruvate [cytosol_0] + D-mannose-6-phosphate [cytosol_0]. D-mannose transport via PEP:Pyr PTS, encoded by unknown genes and fig|97138.36.peg.49 and unknown genes.
- D-Glucose [extracellular_0] + Phosphoenolpyruvate [cytosol_0] <-> Pyruvate [cytosol_0] + D-glucose-6-phosphate [cytosol_0]. D glucose transport via PEP Pyr PTS, encoded by unknown genes and fig|97138.36.peg.49) or (fig|97138.36.peg.1992 and fig|97138.36.peg.1992).
- Phosphoenolpyruvate [cytosol_0] + TRHL [extracellular_0] <-> Pyruvate [cytosol_0] + Trehalose 6-phosphate [cytosol_0]. trehalose transport via PEP:Pyr PTS, encoded by fig|97138.36.peg.2824 and fig|97138.36.peg.2824 and fig|97138.36.peg.49 and unknown gene.
- L-Proline [extracellular_0] + Na+ [extracellular_0] <-> L-Proline [cytosol_0] + Na+ [cytosol_0]. Na plus Proline L symporter, encoded by fig|97138.36.peg.234.
- H2O [cytosol_0] + ATP [cytosol_0] + Cd2+ [cytosol_0] -> ADP [cytosol_0] + Phosphate [cytosol_0] + H+ [cytosol_0] + Cd2+ [extracellular_0]. Cadmium translocating P type ATPase (EC 3.6.3.3, 3.6.3.46, 3.A.3.-.-), encoded by fig|97138.36.peg.1456 or fig|97138.36.peg.1386 or fig|97138.36.peg.1432.
- H2O [cytosol_0] -> H2O [extracellular_0]. H2Ot5, encoded by unknown gene.
- H+ [extracellular_0] + chromate [cytosol_0] <-> H+ [cytosol_0] + chromate [extracellular_0]. chromate transport out via proton antiport (EC 2.A.51.-.-), encoded by fig|97138.36.peg.394 or fig|97138.36.peg.395.
- H2O [cytosol_0] + ATP [cytosol_0] + L-Methionine [extracellular_0] -> ADP [cytosol_0] + Phosphate [cytosol_0] + L-Methionine [cytosol_0] + H+ [cytosol_0]. nonpolar amino acid transporting ATPase (EC 3.6.3.22), encoded by fig|97138.36.peg.496 and unknown gene and fig|97138.36.peg.495.
- H+ [extracellular_0] + Xylose [extracellular_0] <-> H+ [cytosol_0] + Xylose [cytosol_0]. D-xylose transport in via proton symport, encoded by fig|97138.36.peg.2745.
- H2O [cytosol_0] + ATP [cytosol_0] + D-Methionine [extracellular_0] -> ADP [cytosol_0] + Phosphate [cytosol_0] + H+ [cytosol_0] + D-Methionine [cytosol_0]. D methionine transport via ABC system (EC 7.4.2.j), encoded by unknown gene and fig|97138.36.peg.495 and fig|97138.36.peg.496.
- NADH [cytosol_0] + 4.5 H+ [cytosol_0] + Ubiquinone-8 [cytosol_0] <-> NAD [cytosol_0] + 3.5 H+ [extracellular_0] + Ubiquinol-8 [cytosol_0]. NADH dehydrogenase (ubiquinone-8 & 3.5 protons) (EC 1.6.5.3), encoded by unknown genes and fig|97138.36.peg.650 and unknown genes.
- H+ [extracellular_0] + Allantoin [extracellular_0] <-> H+ [cytosol_0] + Allantoin [cytosol_0]. allantoin transport in via proton symport, encoded by fig|97138.36.peg.1170.
- H+ [extracellular_0] + Riboflavin [extracellular_0] <-> H+ [cytosol_0] + Riboflavin [cytosol_0]. riboflavin transport in via proton symport, encoded by fig|97138.36.peg.1497.
- H2O [cytosol_0] + ATP [cytosol_0] + Amylotriose [extracellular_0] -> ADP [cytosol_0] + Phosphate [cytosol_0] + H+ [cytosol_0] + Amylotriose [cytosol_0]. ATP phosphohydrolase disaccharide importing (EC 3.6.3.18), encoded by unknown genes and fig|97138.36.peg.2128.
- H+ [extracellular_0] + Cytosine [extracellular_0] <-> H+ [cytosol_0] + Cytosine [cytosol_0]. cytosine transport in via proton symport, encoded by fig|97138.36.peg.1170.
- H+ [extracellular_0] + Thiamin [extracellular_0] <-> H+ [cytosol_0] + Thiamin [cytosol_0]. Thiamine transporter, encoded by fig|97138.36.peg.1170.
- H2O [cytosol_0] + ATP [cytosol_0] + Maltose [extracellular_0] -> ADP [cytosol_0] + Phosphate [cytosol_0] + H+ [cytosol_0] + Maltose [cytosol_0]. Maltose-ABC transport (EC 3.6.3.18, 3.6.3.19, 3.A.1.1.-), encoded by fig|97138.36.peg.2128 and unknown genes.
- H2O [cytosol_0] + ATP [cytosol_0] + fe3 [extracellular_0] -> ADP [cytosol_0] + Phosphate [cytosol_0] + H+ [cytosol_0] + fe3 [cytosol_0]. ATP phosphohydrolase ferric ion transporting (EC 3.6.3.30, 7.2.2.e), encoded by unknown gene.
- H+ [cytosol_0] + Na+ [extracellular_0] <-> H+ [extracellular_0] + Na+ [cytosol_0]. Proton sodium antiport, encoded by fig|97138.36.peg.2224 or fig|97138.36.peg.2697 or ((fig|97138.36.peg.2697 or fig|97138.36.peg.2224) and unknown gene).
- Co2+ [cytosol_0] <-> Co2+ [extracellular_0]. cobalt transport in/out via permease (no H+), encoded by fig|97138.36.peg.2225.
- H2O [cytosol_0] + ATP [cytosol_0] + L-Methionine S-oxide [extracellular_0] -> ADP [cytosol_0] + Phosphate [cytosol_0] + H+ [cytosol_0] + L-Methionine S-oxide [cytosol_0]. L-methionine S-oxide transport via ABC system, encoded by fig|97138.36.peg.496 and fig|97138.36.peg.495 and unknown gene.
- H2O [cytosol_0] + ATP [cytosol_0] + Hg2+ [cytosol_0] -> ADP [cytosol_0] + Phosphate [cytosol_0] + H+ [cytosol_0] + Hg2+ [extracellular_0]. Mercury (Hg+2) ABC transporter, encoded by fig|97138.36.peg.1456 or fig|97138.36.peg.1386 or fig|97138.36.peg.1432.
- Phosphate [extracellular_0] + 3 Na+ [extracellular_0] <-> Phosphate [cytosol_0] + 3 Na+ [cytosol_0]. phosphate transport inout via three Na plus symporter (EC 2.A.58.-.-), encoded by fig|97138.36.peg.1100.
- H+ [extracellular_0] + HYXN [extracellular_0] <-> H+ [cytosol_0] + HYXN [cytosol_0]. Hypoxanthine ion-coupled transport, encoded by fig|97138.36.peg.2152.
- Sulfate [extracellular_0] + H+ [extracellular_0] <-> Sulfate [cytosol_0] + H+ [cytosol_0]. sulfate transport in via proton symport (EC 2.A.53.-.-), encoded by fig|97138.36.peg.237.
- H2O [cytosol_0] + ATP [cytosol_0] + Maltohexaose [extracellular_0] -> ADP [cytosol_0] + Phosphate [cytosol_0] + H+ [cytosol_0] + Maltohexaose [cytosol_0]. maltohexaose transport via ABC system, encoded by fig|97138.36.peg.2128.
- H2O [cytosol_0] + ATP [cytosol_0] + BIOT [extracellular_0] -> ADP [cytosol_0] + Phosphate [cytosol_0] + H+ [cytosol_0] + BIOT [cytosol_0]. Biotin ABC transporter, encoded by fig|97138.36.peg.1211.
- O2 [extracellular_0] <-> O2 [cytosol_0]. O2 transport via diffusion, encoded by unknown gene.
- H+ [extracellular_0] + Uracil [extracellular_0] <-> H+ [cytosol_0] + Uracil [cytosol_0]. Uracil permease (EC 2.A.40.-.-), encoded by fig|97138.36.peg.1170 or fig|97138.36.peg.1541.
- H2O [cytosol_0] + ATP [cytosol_0] + L-Glutamine [extracellular_0] -> ADP [cytosol_0] + Phosphate [cytosol_0] + L-Glutamine [cytosol_0] + H+ [cytosol_0]. ATP phosphohydrolase polar amino acid importing (EC 3.6.3.21, 7.4.2.1), encoded by fig|97138.36.peg.2618 and fig|97138.36.peg.2618 and fig|97138.36.peg.122.
- K+ [extracellular_0] <-> K+ [cytosol_0]. Potassium uptake (EC 1.A.1.-.-), encoded by fig|97138.36.peg.296.
- CO2 [extracellular_0] <-> CO2 [cytosol_0]. CO2 transporter via diffusion, encoded by unknown gene.
- Lanosterol [extracellular_0] -> Lanosterol [cytosol_0]. ATP-dependent permease AUS1, encoded by unknown gene.
- N2 [cytosol_0] -> N2 [extracellular_0]. Nitrogen exchange, diffusion, encoded by unknown gene.
- octadecenoate [extracellular_0] -> octadecenoate [cytosol_0]. Octadecenoate (n-C18:1) transport in via uniport, encoded by unknown gene.
- Menaquinone 7 [extracellular_0] -> Menaquinone 7 [cytosol_0]. Menaquinone transport, encoded by unknown gene.
- H+ [extracellular_0] + Mn2+ [extracellular_0] -> Mn2+ [cytosol_0] + H+ [cytosol_0]. manganese transport in via proton symport (EC 2.A.55.-.-), encoded by unknown gene.
- Oxidized glutathione [extracellular_0] -> Oxidized glutathione [cytosol_0]. oxidized glutathione irreversible uniport, encoded by unknown gene.
- ATP [cytosol_0] + H2O [cytosol_0] + Heme [extracellular_0] -> Heme [cytosol_0] + H+ [cytosol_0] + ADP [cytosol_0] + Phosphate [cytosol_0]. Heme transport via ABC system, encoded by unknown gene.
- H+ [extracellular_0] + L-Phenylalanine [extracellular_0] -> L-Phenylalanine [cytosol_0] + H+ [cytosol_0]. PHEt6 (EC 2.A.3.1.-), encoded by unknown gene.
- NADP [extracellular_0] -> NADP [cytosol_0]. NADP transporter, encoded by unknown gene.
- L-Tyrosine [extracellular_0] + H+ [extracellular_0] -> H+ [cytosol_0] + L-Tyrosine [cytosol_0]. TYRt6 (EC 2.A.3.1.-), encoded by unknown gene.
- CoA [extracellular_0] -> CoA [cytosol_0]. CoA transporter, encoded by unknown gene.
- Cl- [extracellular_0] -> Cl- [cytosol_0]. chlorideion transport out via diffusion, encoded by unknown gene.
- H+ [extracellular_0] + L-Isoleucine [extracellular_0] -> L-Isoleucine [cytosol_0] + H+ [cytosol_0]. Branched chain amino acid:H+ symporter (Isoleucine), encoded by unknown gene.
- Zn2+ [extracellular_0] + K+ [cytosol_0] + H+ [cytosol_0] -> K+ [extracellular_0] + H+ [extracellular_0] + Zn2+ [cytosol_0]. ZN2t4, encoded by unknown gene.
- TTP [extracellular_0] -> TTP [cytosol_0]. dTTP reversible uniport, encoded by unknown gene.
- L-Valine [extracellular_0] + H+ [extracellular_0] -> H+ [cytosol_0] + L-Valine [cytosol_0]. L-valine transport in via proton symport, encoded by unknown gene.
- H+ [extracellular_0] + Folate [extracellular_0] -> Folate [cytosol_0] + H+ [cytosol_0]. folate transport via proton simport, encoded by unknown gene.
- GTP [extracellular_0] -> GTP [cytosol_0]. Nucleoside transport (GTP), encoded by unknown gene.
- L-Tryptophan [extracellular_0] + H+ [extracellular_0] -> L-Tryptophan [cytosol_0] + H+ [cytosol_0]. L-tryptophan transport in via proton symport (EC 2.A.3.1.-), encoded by unknown gene.
- H2O [cytosol_0] + ATP [cytosol_0] + meso-2,6-Diaminopimelate [extracellular_0] -> ADP [cytosol_0] + Phosphate [cytosol_0] + meso-2,6-Diaminopimelate [cytosol_0] + H+ [cytosol_0]. M-diaminopimelic acid ABC transport (EC 7.4.2.-), encoded by unknown gene.
- H2O [cytosol_0] + Ala-Leu [extracellular_0] + ATP [cytosol_0] -> Phosphate [cytosol_0] + ADP [cytosol_0] + Ala-Leu [cytosol_0] + H+ [cytosol_0]. oligopeptide transporting ATPase (EC 3.6.3.23, 3.A.1.5.-), encoded by unknown gene.
- H2O [cytosol_0] + Spermidine [extracellular_0] + ATP [cytosol_0] -> ADP [cytosol_0] + Phosphate [cytosol_0] + Spermidine [cytosol_0] + H+ [cytosol_0]. spermidine transport via ABC system (EC 3.6.3.31), encoded by unknown gene.
- H+ [cytosol_0] + Ca2+ [extracellular_0] -> H+ [extracellular_0] + Ca2+ [cytosol_0]. calcium transport in/out via proton antiporter (EC 2.A.19.-.-), encoded by unknown gene.
- H+ [extracellular_0] + L-Arginine [extracellular_0] -> H+ [cytosol_0] + L-Arginine [cytosol_0]. ARGt2, encoded by unknown gene.
- H2O [cytosol_0] + ATP [cytosol_0] + Cu2+ [extracellular_0] -> ADP [cytosol_0] + Phosphate [cytosol_0] + Cu2+ [cytosol_0] + H+ [cytosol_0]. Copper transport via ABC system, encoded by fig|97138.36.peg.1386 or fig|97138.36.peg.1456 or fig|97138.36.peg.1432.
- H2O [cytosol_0] + ATP [cytosol_0] + Cu2+ [cytosol_0] -> ADP [cytosol_0] + Phosphate [cytosol_0] + Cu2+ [extracellular_0] + H+ [cytosol_0]. Copper transporting ATPase (EC 3.6.3.-, 3.6.3.4, 3.A.3.-.-), encoded by fig|97138.36.peg.1386 or fig|97138.36.peg.1456 or fig|97138.36.peg.1432.
- H2O [cytosol_0] + ATP [cytosol_0] + Mg [extracellular_0] -> ADP [cytosol_0] + Phosphate [cytosol_0] + H+ [cytosol_0] + Mg [cytosol_0]. Mg2 plus importing ATPase (EC 3.6.3.2, 7.2.2.m), encoded by unknown gene.
- Mg [cytosol_0] <-> Mg [extracellular_0]. magnesium transport in/out via permease (no H+) (EC 1.A.35.-.-), encoded by fig|97138.36.peg.2225.

Genes: fig|97138.36.peg.910, fig|97138.36.peg.495, fig|97138.36.peg.496, fig|97138.36.peg.1456, fig|97138.36.peg.1386, fig|97138.36.peg.1432, fig|97138.36.peg.800, fig|97138.36.peg.932, fig|97138.36.peg.49, fig|97138.36.peg.234, fig|97138.36.peg.2143, fig|97138.36.peg.46, fig|97138.36.peg.394, fig|97138.36.peg.395, fig|97138.36.peg.1992, fig|97138.36.peg.2607, fig|97138.36.peg.2828, fig|97138.36.peg.2745, fig|97138.36.peg.650, fig|97138.36.peg.1170, fig|97138.36.peg.1497, fig|97138.36.peg.2128, fig|97138.36.peg.1444, fig|97138.36.peg.1446, fig|97138.36.peg.1447, fig|97138.36.peg.2224, fig|97138.36.peg.2697, fig|97138.36.peg.2225, fig|97138.36.peg.1100, fig|97138.36.peg.2824, fig|97138.36.peg.2152, fig|97138.36.peg.237, fig|97138.36.peg.1211, fig|97138.36.peg.1541, fig|97138.36.peg.2618, fig|97138.36.peg.122, fig|97138.36.peg.296